A KEGG organism pathway
Organism: Pelotomaculum thermopropionicum (Prokaryotes > Bacteria > Clostridia > Pelotomaculum) (part 1 of 2)
Projected from a reference pathway through KEGG orthologs, so not all of it need apply to this organism.

Reaction sequence 1
1. Pyruvate <=> (S)-2-Acetolactate. (S)-2-Acetolactate + CO2 <=> 2 Pyruvate (R00226, EC 2.2.1.6). Catalysed by acetolactate synthase I/II/III large subunit: IlvB (PTH_0527), IlvB (PTH_0530); acetolactate synthase I/III small subunit: IlvH (PTH_0528), IlvH (PTH_0736).
2. (S)-2-Acetolactate <=> 3-Hydroxy-3-methyl-2-oxobutanoic acid (R05071, EC 1.1.1.86). Catalysed by ketol-acid reductoisomerase: IlvC (PTH_0529).
3. 3-Hydroxy-3-methyl-2-oxobutanoic acid <=> (R)-2,3-Dihydroxy-3-methylbutanoate. (R)-2,3-Dihydroxy-3-methylbutanoate + NADP+ <=> 3-Hydroxy-3-methyl-2-oxobutanoic acid + NADPH + H+ (R04440, EC 1.1.1.86). Catalysed by ketol-acid reductoisomerase: IlvC.
- Alternative to steps 2-3: (S)-2-Acetolactate => (R)-2,3-Dihydroxy-3-methylbutanoate. (R)-2,3-Dihydroxy-3-methylbutanoate + NADP+ <=> (S)-2-Acetolactate + NADPH + H+ (R04439, EC 1.1.1.86). Catalysed by ketol-acid reductoisomerase: IlvC.
4. (R)-2,3-Dihydroxy-3-methylbutanoate <=> 3-Methyl-2-oxobutanoic acid. (R)-2,3-Dihydroxy-3-methylbutanoate <=> 3-Methyl-2-oxobutanoic acid + H2O (R04441, EC 4.2.1.9). Catalysed by dihydroxy-acid dehydratase: IlvD (PTH_0526).
5. 3-Methyl-2-oxobutanoic acid <=> L-Valine. L-Valine + 2-Oxoglutarate <=> 3-Methyl-2-oxobutanoic acid + L-Glutamate (R01214, EC 2.6.1.42). Catalysed by branched-chain amino acid aminotransferase: IlvE (PTH_0525).
6. New starting compound: 2-Oxobutanoate <=> (S)-2-Aceto-2-hydroxybutanoate. Pyruvate + 2-Oxobutanoate <=> (S)-2-Aceto-2-hydroxybutanoate + CO2 (R08648, EC 2.2.1.6). Catalysed by acetolactate synthase I/II/III large subunit: IlvB; acetolactate synthase I/III small subunit: IlvH.
7. (S)-2-Aceto-2-hydroxybutanoate <=> (R)-3-Hydroxy-3-methyl-2-oxopentanoate (R05069, EC 1.1.1.86). Catalysed by ketol-acid reductoisomerase: IlvC.
8. (R)-3-Hydroxy-3-methyl-2-oxopentanoate <=> (R)-2,3-Dihydroxy-3-methylpentanoate. (R)-2,3-Dihydroxy-3-methylpentanoate + NADP+ <=> (R)-3-Hydroxy-3-methyl-2-oxopentanoate + NADPH + H+ (R05068, EC 1.1.1.86). Catalysed by ketol-acid reductoisomerase: IlvC.
9. (R)-2,3-Dihydroxy-3-methylpentanoate <=> (S)-3-Methyl-2-oxopentanoic acid. (R)-2,3-Dihydroxy-3-methylpentanoate <=> (S)-3-Methyl-2-oxopentanoic acid + H2O (R05070, EC 4.2.1.9). Catalysed by dihydroxy-acid dehydratase: IlvD.
10. (S)-3-Methyl-2-oxopentanoic acid <=> L-Isoleucine. L-Isoleucine + 2-Oxoglutarate <=> (S)-3-Methyl-2-oxopentanoic acid + L-Glutamate (R02199, EC 2.6.1.42). Catalysed by branched-chain amino acid aminotransferase: IlvE.

Reaction sequence 2
1. L-Aspartate <=> 4-Phospho-L-aspartate. ATP + L-Aspartate <=> ADP + 4-Phospho-L-aspartate (R00480, EC 2.7.2.4). Catalysed by aspartate kinase: LysC (PTH_1287), LysC (PTH_1599).
2. 4-Phospho-L-aspartate <=> L-Aspartate 4-semialdehyde. L-Aspartate 4-semialdehyde + Orthophosphate + NADP+ <=> 4-Phospho-L-aspartate + NADPH + H+ (R02291, EC 1.2.1.11). Catalysed by aspartate-semialdehyde dehydrogenase: Asd (PTH_1286).
3. L-Aspartate 4-semialdehyde <=> (2S,4S)-4-Hydroxy-2,3,4,5-tetrahydrodipicolinate. L-Aspartate 4-semialdehyde + Pyruvate <=> (2S,4S)-4-Hydroxy-2,3,4,5-tetrahydrodipicolinate + H2O (R10147, EC 4.3.3.7). Catalysed by 4-hydroxy-tetrahydrodipicolinate synthase: DapA (PTH_1288).
4. (2S,4S)-4-Hydroxy-2,3,4,5-tetrahydrodipicolinate <=> 2,3,4,5-Tetrahydrodipicolinate. 2,3,4,5-Tetrahydrodipicolinate + NAD+ + H2O <=> (2S,4S)-4-Hydroxy-2,3,4,5-tetrahydrodipicolinate + NADH + H+ (R04198, EC 1.17.1.8). Catalysed by 4-hydroxy-tetrahydrodipicolinate reductase: DapB (PTH_1283). Alternatively: 2,3,4,5-Tetrahydrodipicolinate + NADP+ + H2O <=> (2S,4S)-4-Hydroxy-2,3,4,5-tetrahydrodipicolinate + NADPH + H+ (R04199, EC 1.17.1.8). Catalysed by 4-hydroxy-tetrahydrodipicolinate reductase: DapB.
5. 2,3,4,5-Tetrahydrodipicolinate <=> LL-2,6-Diaminoheptanedioate. LL-2,6-Diaminoheptanedioate + 2-Oxoglutarate <=> 2,3,4,5-Tetrahydrodipicolinate + L-Glutamate + H2O (R07613, EC 2.6.1.83). Catalysed by LL-diaminopimelate aminotransferase: PTH_1308, PTH_1799.
6. LL-2,6-Diaminoheptanedioate <=> meso-2,6-Diaminoheptanedioate (R02735, EC 5.1.1.7). Catalysed by diaminopimelate epimerase: DapF (PTH_1800).
7. meso-2,6-Diaminoheptanedioate <=> L-Lysine. meso-2,6-Diaminoheptanedioate <=> L-Lysine + CO2 (R00451, EC 4.1.1.20). Catalysed by diaminopimelate decarboxylase: LysA (PTH_1235).

Reaction sequence 3
1. Phosphoenolpyruvate + D-Erythrose 4-phosphate <=> 2-Dehydro-3-deoxy-D-arabino-heptonate 7-phosphate. Phosphoenolpyruvate + D-Erythrose 4-phosphate + H2O <=> 2-Dehydro-3-deoxy-D-arabino-heptonate 7-phosphate + Orthophosphate (R01826, EC 2.5.1.54). Catalysed by 3-deoxy-7-phosphoheptulonate synthase: AroA (PTH_0519), AroA (PTH_1622).
2. 2-Dehydro-3-deoxy-D-arabino-heptonate 7-phosphate <=> 3-Dehydroquinate. 2-Dehydro-3-deoxy-D-arabino-heptonate 7-phosphate <=> 3-Dehydroquinate + Orthophosphate (R03083, EC 4.2.3.4). Catalysed by 3-dehydroquinate synthase: AroB (PTH_1132).
3. 3-Dehydroquinate <=> 3-Dehydroshikimate. 3-Dehydroquinate <=> 3-Dehydroshikimate + H2O (R03084, EC 4.2.1.10). Catalysed by 3-dehydroquinate dehydratase II: AroQ (PTH_1160).
4. 3-Dehydroshikimate <=> Shikimate. Shikimate + NADP+ <=> 3-Dehydroshikimate + NADPH + H+ (R02413, EC 1.1.1.25). Catalysed by shikimate dehydrogenase: AroE (PTH_1129).
5. Shikimate <=> Shikimate 3-phosphate. ATP + Shikimate <=> ADP + Shikimate 3-phosphate (R02412, EC 2.7.1.71). Catalysed by shikimate kinase: AroK (PTH_1131).
6. Shikimate 3-phosphate <=> 5-O-(1-Carboxyvinyl)-3-phosphoshikimate. Phosphoenolpyruvate + Shikimate 3-phosphate <=> Orthophosphate + 5-O-(1-Carboxyvinyl)-3-phosphoshikimate (R03460, EC 2.5.1.19). Catalysed by 3-phosphoshikimate 1-carboxyvinyltransferase: AroA (PTH_1620).
7. 5-O-(1-Carboxyvinyl)-3-phosphoshikimate <=> Chorismate. 5-O-(1-Carboxyvinyl)-3-phosphoshikimate <=> Chorismate + Orthophosphate (R01714, EC 4.2.3.5). Catalysed by chorismate synthase: AroC (PTH_1130).

Reaction sequence 4
1. L-Aspartate <=> 4-Phospho-L-aspartate. Reaction R00480 (LysC), as in step 1 of reaction sequence 2.
2. 4-Phospho-L-aspartate <=> L-Aspartate 4-semialdehyde. Reaction R02291 (Asd), as in step 2 of reaction sequence 2.
3. L-Aspartate 4-semialdehyde <=> L-Homoserine. L-Homoserine + NAD+ <=> L-Aspartate 4-semialdehyde + NADH + H+ (R01773, EC 1.1.1.3). Catalysed by homoserine dehydrogenase: ThrA (PTH_1601). Alternatively: L-Homoserine + NADP+ <=> L-Aspartate 4-semialdehyde + NADPH + H+ (R01775, EC 1.1.1.3). Catalysed by homoserine dehydrogenase: ThrA.
4. L-Homoserine <=> O-Phospho-L-homoserine. ATP + L-Homoserine <=> ADP + O-Phospho-L-homoserine (R01771, EC 2.7.1.39). Catalysed by homoserine kinase: ThrB (PTH_1600).
5. O-Phospho-L-homoserine <=> L-Threonine. O-Phospho-L-homoserine + H2O <=> L-Threonine + Orthophosphate (R01466, EC 4.2.3.1). Catalysed by threonine synthase: ThrC (PTH_2670).

Reaction sequence 5
1. 3-Methyl-2-oxobutanoic acid + Acetyl-CoA <=> alpha-Isopropylmalate. alpha-Isopropylmalate + CoA <=> Acetyl-CoA + 3-Methyl-2-oxobutanoic acid + H2O (R01213, EC 2.3.3.13). Catalysed by 2-isopropylmalate synthase: LeuA (PTH_0531), LeuA (PTH_0535).
2. alpha-Isopropylmalate <=> (2R,3S)-3-Isopropylmalate. alpha-Isopropylmalate <=> 2-Isopropylmaleate + H2O (R03968, EC 4.2.1.33). Catalysed by 3-isopropylmalate/(R)-2-methylmalate dehydratase large subunit: LeuC (PTH_0532), LeuC (PTH_2519); 3-isopropylmalate/(R)-2-methylmalate dehydratase small subunit: LeuD (PTH_0533), LeuD (PTH_2518). Then: (2R,3S)-3-Isopropylmalate <=> 2-Isopropylmaleate + H2O (R04001, EC 4.2.1.33). Catalysed by 3-isopropylmalate/(R)-2-methylmalate dehydratase large subunit: LeuC; 3-isopropylmalate/(R)-2-methylmalate dehydratase small subunit: LeuD.
3. (2R,3S)-3-Isopropylmalate => 4-Methyl-2-oxopentanoate. (2R,3S)-3-Isopropylmalate + NAD+ <=> (2S)-2-Isopropyl-3-oxosuccinate + NADH + H+ (R04426, EC 1.1.1.85). Catalysed by 3-isopropylmalate dehydrogenase: LeuB (PTH_0534). Then: 4-Methyl-2-oxopentanoate + CO2 <=> (2S)-2-Isopropyl-3-oxosuccinate (R01652). Non-enzymatic.

Reaction sequence 6
1. D-Glucose 1-phosphate <=> dTDP-glucose. dTTP + D-Glucose 1-phosphate <=> Diphosphate + dTDP-glucose (R02328, EC 2.7.7.24). Catalysed by glucose-1-phosphate thymidylyltransferase: RfbA (PTH_1078), RfbA (PTH_2579).
2. dTDP-glucose <=> dTDP-4-oxo-6-deoxy-D-glucose. dTDP-glucose <=> dTDP-4-oxo-6-deoxy-D-glucose + H2O (R06513, EC 4.2.1.46). Catalysed by dTDP-glucose 4,6-dehydratase: RfbB (PTH_1081), RfbB (PTH_2578).
3. dTDP-4-oxo-6-deoxy-D-glucose <=> dTDP-4-dehydro-beta-L-rhamnose (R06514, EC 5.1.3.13). Catalysed by dTDP-4-dehydrorhamnose 3,5-epimerase: RfbC (PTH_1079).
4. dTDP-4-dehydro-beta-L-rhamnose <=> dTDP-L-rhamnose. dTDP-L-rhamnose + NADP+ <=> dTDP-4-dehydro-beta-L-rhamnose + NADPH + H+ (R02777, EC 1.1.1.133). Catalysed by dTDP-4-dehydrorhamnose reductase: RfbD (PTH_1080), RfbD (PTH_2577).

Reaction sequence 7
1. Siroheme <=> 12,18-Didecarboxysiroheme. Siroheme <=> 12,18-Didecarboxysiroheme + 2 CO2 (R12000, EC 4.1.1.111). Catalysed by siroheme decarboxylase: Lrp (PTH_0977), Lrp (PTH_0978).
2. 12,18-Didecarboxysiroheme <=> Fe-coproporphyrin III (R12001). Catalysed by Fe-coproporphyrin III synthase: PTH_0974.
3. Fe-coproporphyrin III <=> Heme. Fe-coproporphyrin III + 2 S-Adenosyl-L-methionine <=> Heme + 2 CO2 + 2 5'-Deoxyadenosine + 2 L-Methionine (R12002, EC 1.3.98.6). Catalysed by AdoMet-dependent heme synthase: PTH_0976.

Reaction sequence 8
1. L-Serine <=> O-Acetyl-L-serine. L-Serine + Acetyl-CoA <=> O-Acetyl-L-serine + CoA (R00586, EC 2.3.1.30). Catalysed by serine O-acetyltransferase: CysE (PTH_0294).
2. O-Acetyl-L-serine + Hydrogen sulfide <=> L-Cysteine. O-Acetyl-L-serine + Hydrogen sulfide <=> L-Cysteine + Acetate (R00897, EC 2.5.1.47). Catalysed by cysteine synthase: CysK (PTH_0247).

Reaction sequence 9 (genes listed for only part of it)
1. 5-Phospho-alpha-D-ribose 1-diphosphate <=> 1-(5-Phospho-D-ribosyl)-ATP. 1-(5-Phospho-D-ribosyl)-ATP + Diphosphate <=> ATP + 5-Phospho-alpha-D-ribose 1-diphosphate (R01071, EC 2.4.2.17). Catalysed by ATP phosphoribosyltransferase: HisG (PTH_0960).
2. 1-(5-Phospho-D-ribosyl)-ATP <=> Phosphoribosyl-AMP. 1-(5-Phospho-D-ribosyl)-ATP + H2O <=> Phosphoribosyl-AMP + Diphosphate (R04035, EC 3.6.1.31). Catalysed by phosphoribosyl-ATP pyrophosphohydrolase: HisI (PTH_2530).
3. Phosphoribosyl-AMP <=> 5-(5-Phospho-D-ribosylaminoformimino)-1-(5-phosphoribosyl)-imidazole-4-carboxamide. Reaction R04037. No gene is listed for this step.
4. 5-(5-Phospho-D-ribosylaminoformimino)-1-(5-phosphoribosyl)-imidazole-4-carboxamide <=> N-(5'-Phospho-D-1'-ribulosylformimino)-5-amino-1-(5''-phospho-D-ribosyl)-4-imidazolecarboxamide (R04640, EC 5.3.1.16). Catalysed by phosphoribosylformimino-5-aminoimidazole carboxamide ribotide isomerase: HisA (PTH_2533).
5. N-(5'-Phospho-D-1'-ribulosylformimino)-5-amino-1-(5''-phospho-D-ribosyl)-4-imidazolecarboxamide <=> D-erythro-1-(Imidazol-4-yl)glycerol 3-phosphate. N-(5'-Phospho-D-1'-ribulosylformimino)-5-amino-1-(5''-phospho-D-ribosyl)-4-imidazolecarboxamide + L-Glutamine <=> D-erythro-1-(Imidazol-4-yl)glycerol 3-phosphate + 1-(5'-Phosphoribosyl)-5-amino-4-imidazolecarboxamide + L-Glutamate (R04558, EC 4.3.2.10). Catalysed by imidazole glycerol-phosphate synthase subunit HisF: HisF (PTH_2532); imidazole glycerol-phosphate synthase subunit HisH: HisH (PTH_2535).
6. D-erythro-1-(Imidazol-4-yl)glycerol 3-phosphate <=> 3-(Imidazol-4-yl)-2-oxopropyl phosphate. D-erythro-1-(Imidazol-4-yl)glycerol 3-phosphate <=> 3-(Imidazol-4-yl)-2-oxopropyl phosphate + H2O (R03457, EC 4.2.1.19). Catalysed by imidazoleglycerol-phosphate dehydratase: HisB (PTH_2536).
7. 3-(Imidazol-4-yl)-2-oxopropyl phosphate <=> L-Histidinol phosphate. L-Histidinol phosphate + 2-Oxoglutarate <=> 3-(Imidazol-4-yl)-2-oxopropyl phosphate + L-Glutamate (R03243, EC 2.6.1.9). Catalysed by histidinol-phosphate aminotransferase: HisC (PTH_2537).
8. L-Histidinol phosphate <=> L-Histidinol. L-Histidinol phosphate + H2O <=> L-Histidinol + Orthophosphate (R03013, EC 3.1.3.15). Catalysed by histidinol-phosphatase (PHP family): HIS2 (PTH_1872).
9. L-Histidinol <=> L-Histidinal. L-Histidinol + NAD+ <=> L-Histidinal + NADH + H+ (R03012, EC 1.1.1.23). Catalysed by histidinol dehydrogenase: HisD (PTH_1680), HisD (PTH_2538).
10. L-Histidinal <=> L-Histidine. L-Histidinal + H2O + NAD+ <=> L-Histidine + NADH + H+ (R01163, EC 1.1.1.23). Catalysed by histidinol dehydrogenase: HisD.

Reaction sequence 10 (genes listed for only part of it)
1. GTP <=> 2,5-Diamino-6-(5-phospho-D-ribosylamino)pyrimidin-4(3H)-one. GTP + 4 H2O <=> Formate + 2,5-Diamino-6-(5-phospho-D-ribosylamino)pyrimidin-4(3H)-one + 2 Orthophosphate (R00425, EC 3.5.4.25). Catalysed by 3,4-dihydroxy 2-butanone 4-phosphate synthase / GTP cyclohydrolase II: PTH_1759.
2. 2,5-Diamino-6-(5-phospho-D-ribosylamino)pyrimidin-4(3H)-one <=> 5-Amino-6-(5'-phosphoribosylamino)uracil. 2,5-Diamino-6-(5-phospho-D-ribosylamino)pyrimidin-4(3H)-one + H2O <=> 5-Amino-6-(5'-phosphoribosylamino)uracil + Ammonia (R03459, EC 3.5.4.26). Catalysed by diaminohydroxyphosphoribosylaminopyrimidine deaminase / 5-amino-6-(5-phosphoribosylamino)uracil reductase: PTH_1761.
3. 5-Amino-6-(5'-phosphoribosylamino)uracil <=> 5-Amino-6-(5'-phospho-D-ribitylamino)uracil. 5-Amino-6-(5'-phospho-D-ribitylamino)uracil + NADP+ <=> 5-Amino-6-(5'-phosphoribosylamino)uracil + NADPH + H+ (R03458, EC 1.1.1.193). Catalysed by diaminohydroxyphosphoribosylaminopyrimidine deaminase / 5-amino-6-(5-phosphoribosylamino)uracil reductase: PTH_1761.
4. 5-Amino-6-(5'-phospho-D-ribitylamino)uracil <=> 5-Amino-6-(1-D-ribitylamino)uracil. Reaction R07280. No gene is listed for this step.
5. New starting compound: D-Ribulose 5-phosphate <=> L-3,4-Dihydroxybutan-2-one 4-phosphate. D-Ribulose 5-phosphate <=> L-3,4-Dihydroxybutan-2-one 4-phosphate + Formate (R07281, EC 4.1.99.12). Catalysed by 3,4-dihydroxy 2-butanone 4-phosphate synthase / GTP cyclohydrolase II: PTH_1759.
6. 5-Amino-6-(1-D-ribitylamino)uracil + L-3,4-Dihydroxybutan-2-one 4-phosphate <=> 6,7-Dimethyl-8-(D-ribityl)lumazine. 5-Amino-6-(1-D-ribitylamino)uracil + L-3,4-Dihydroxybutan-2-one 4-phosphate <=> 6,7-Dimethyl-8-(D-ribityl)lumazine + 2 H2O + Orthophosphate (R04457, EC 2.5.1.78). Catalysed by 6,7-dimethyl-8-ribityllumazine synthase: RibH (PTH_1758).
7. 6,7-Dimethyl-8-(D-ribityl)lumazine <=> Riboflavin. 2 6,7-Dimethyl-8-(D-ribityl)lumazine <=> Riboflavin + 5-Amino-6-(1-D-ribitylamino)uracil (R00066, EC 2.5.1.9). Catalysed by riboflavin synthase: RibC (PTH_1760).
8. Riboflavin <=> FMN. ATP + Riboflavin <=> ADP + FMN (R00549, EC 2.7.1.26). Catalysed by riboflavin kinase / FMN adenylyltransferase: RibF (PTH_1273).
9. FMN <=> FAD. ATP + FMN <=> Diphosphate + FAD (R00161, EC 2.7.7.2). Catalysed by riboflavin kinase / FMN adenylyltransferase: RibF.

Reaction sequence 11 (genes listed for only part of it)
1. D-Glyceraldehyde 3-phosphate + Pyruvate <=> 1-Deoxy-D-xylulose 5-phosphate. Pyruvate + D-Glyceraldehyde 3-phosphate <=> 1-Deoxy-D-xylulose 5-phosphate + CO2 (R05636, EC 2.2.1.7). Catalysed by 1-deoxy-D-xylulose-5-phosphate synthase: Dxs (PTH_1196).
2. 1-Deoxy-D-xylulose 5-phosphate <=> 2-C-Methyl-D-erythritol 4-phosphate. 2-C-Methyl-D-erythritol 4-phosphate + NADP+ <=> 1-Deoxy-D-xylulose 5-phosphate + NADPH + H+ (R05688, EC 1.1.1.267). Catalysed by 1-deoxy-D-xylulose-5-phosphate reductoisomerase: Dxr (PTH_1260).
3. 2-C-Methyl-D-erythritol 4-phosphate <=> 4-(Cytidine 5'-diphospho)-2-C-methyl-D-erythritol. 2-C-Methyl-D-erythritol 4-phosphate + CTP <=> 4-(Cytidine 5'-diphospho)-2-C-methyl-D-erythritol + Diphosphate (R05633, EC 2.7.7.60). Catalysed by 2-C-methyl-D-erythritol 4-phosphate cytidylyltransferase: IspD (PTH_0289).
4. 4-(Cytidine 5'-diphospho)-2-C-methyl-D-erythritol <=> 2-Phospho-4-(cytidine 5'-diphospho)-2-C-methyl-D-erythritol. 4-(Cytidine 5'-diphospho)-2-C-methyl-D-erythritol + ATP <=> 2-Phospho-4-(cytidine 5'-diphospho)-2-C-methyl-D-erythritol + ADP (R05634, EC 2.7.1.148). Catalysed by 4-diphosphocytidyl-2-C-methyl-D-erythritol kinase: IspE (PTH_0096).
5. 2-Phospho-4-(cytidine 5'-diphospho)-2-C-methyl-D-erythritol <=> 2-C-Methyl-D-erythritol 2,4-cyclodiphosphate. 2-Phospho-4-(cytidine 5'-diphospho)-2-C-methyl-D-erythritol <=> 2-C-Methyl-D-erythritol 2,4-cyclodiphosphate + CMP (R05637, EC 4.6.1.12). Catalysed by 2-C-methyl-D-erythritol 2,4-cyclodiphosphate synthase: IspF (PTH_0290).
6. 2-C-Methyl-D-erythritol 2,4-cyclodiphosphate <=> 1-Hydroxy-2-methyl-2-butenyl 4-diphosphate. 2-C-Methyl-D-erythritol 2,4-cyclodiphosphate + 2 Reduced ferredoxin <=> 1-Hydroxy-2-methyl-2-butenyl 4-diphosphate + H2O + 2 Oxidized ferredoxin (R08689, EC 1.17.7.1). Catalysed by (E)-4-hydroxy-3-methylbut-2-enyl-diphosphate synthase: GcpE (PTH_1262). Alternatively: 1-Hydroxy-2-methyl-2-butenyl 4-diphosphate + H2O + Oxidized flavodoxin <=> 2-C-Methyl-D-erythritol 2,4-cyclodiphosphate + Reduced flavodoxin (R10859, EC 1.17.7.3). Catalysed by (E)-4-hydroxy-3-methylbut-2-enyl-diphosphate synthase: GcpE.
7. 1-Hydroxy-2-methyl-2-butenyl 4-diphosphate <=> Isopentenyl diphosphate. 1-Hydroxy-2-methyl-2-butenyl 4-diphosphate + 2 Reduced ferredoxin + 2 H+ <=> Isopentenyl diphosphate + 2 Oxidized ferredoxin + H2O (R05884, EC 1.17.7.4). Catalysed by 4-hydroxy-3-methylbut-2-en-1-yl diphosphate reductase: PTH_1619.
8. Isopentenyl diphosphate <=> Dimethylallyl diphosphate. Reaction R01123. No gene is listed for this step.

Reaction sequence 12 (genes listed for only part of it)
1. L-Glutamyl-tRNA(Glu) <=> (S)-4-Amino-5-oxopentanoate. L-Glutamyl-tRNA(Glu) + NADPH + H+ <=> (S)-4-Amino-5-oxopentanoate + tRNA(Glu) + NADP+ (R04109, EC 1.2.1.70). Catalysed by glutamyl-tRNA reductase: HemA (PTH_0971).
2. (S)-4-Amino-5-oxopentanoate <=> 5-Aminolevulinate. 5-Aminolevulinate <=> (S)-4-Amino-5-oxopentanoate (R02272, EC 5.4.3.8). Catalysed by glutamate-1-semialdehyde 2,1-aminomutase: HemL (PTH_0979).
3. 5-Aminolevulinate <=> Porphobilinogen. 2 5-Aminolevulinate <=> Porphobilinogen + 2 H2O (R00036, EC 4.2.1.24). Catalysed by porphobilinogen synthase: HemB (PTH_0975).
4. Porphobilinogen <=> Hydroxymethylbilane. 4 Porphobilinogen + H2O <=> Hydroxymethylbilane + 4 Ammonia (R00084, EC 2.5.1.61). Catalysed by hydroxymethylbilane synthase: HemC (PTH_0972).
5. Hydroxymethylbilane <=> Uroporphyrinogen III. Hydroxymethylbilane <=> Uroporphyrinogen III + H2O (R03165, EC 4.2.1.75). Catalysed by uroporphyrinogen III methyltransferase / synthase: PTH_0973.
6. Uroporphyrinogen III <=> Precorrin 2. 2 S-Adenosyl-L-methionine + Uroporphyrinogen III <=> 2 S-Adenosyl-L-homocysteine + Precorrin 2 (R03194, EC 2.1.1.107). Catalysed by uroporphyrinogen III methyltransferase / synthase: PTH_0973.
7. Precorrin 2 <=> Sirohydrochlorin. Precorrin 2 + NAD+ <=> Sirohydrochlorin + NADH + H+ (R03947, EC 1.3.1.76). Catalysed by precorrin-2 dehydrogenase: CysG (PTH_0970).
8. Sirohydrochlorin <=> Siroheme. Reaction R02864. No gene is listed for this step.

Reaction sequence 13
1. Chorismate <=> Anthranilate. Chorismate + Ammonia <=> Anthranilate + Pyruvate + H2O (R00985, EC 4.1.3.27). Catalysed by anthranilate synthase component I: TrpE (PTH_1628). Alternatively: Chorismate + L-Glutamine <=> Anthranilate + Pyruvate + L-Glutamate (R00986, EC 4.1.3.27). Catalysed by anthranilate synthase component I: TrpE.
2. Anthranilate <=> N-(5-Phospho-D-ribosyl)anthranilate. N-(5-Phospho-D-ribosyl)anthranilate + Diphosphate <=> Anthranilate + 5-Phospho-alpha-D-ribose 1-diphosphate (R01073, EC 2.4.2.18). Catalysed by anthranilate phosphoribosyltransferase: TrpD (PTH_1626).
3. N-(5-Phospho-D-ribosyl)anthranilate <=> 1-(2-Carboxyphenylamino)-1-deoxy-D-ribulose 5-phosphate (R03509, EC 5.3.1.24). Catalysed by phosphoribosylanthranilate isomerase: TrpF (PTH_0623).
4. 1-(2-Carboxyphenylamino)-1-deoxy-D-ribulose 5-phosphate <=> Indoleglycerol phosphate. 1-(2-Carboxyphenylamino)-1-deoxy-D-ribulose 5-phosphate <=> Indoleglycerol phosphate + CO2 + H2O (R03508, EC 4.1.1.48). Catalysed by indole-3-glycerol phosphate synthase: TrpC (PTH_1625).
5. Indoleglycerol phosphate <=> L-Tryptophan. L-Serine + Indoleglycerol phosphate <=> L-Tryptophan + D-Glyceraldehyde 3-phosphate + H2O (R02722, EC 4.2.1.20). Catalysed by tryptophan synthase alpha chain: TrpA (PTH_1623); tryptophan synthase beta chain: TrpB (PTH_1624); tryptophan synthase beta chain: PTH_0608.

Reaction sequence 14 (genes listed for only part of it)
1. Ammonia <=> L-Glutamine. ATP + L-Glutamate + Ammonia <=> ADP + Orthophosphate + L-Glutamine (R00253, EC 6.3.1.2). Catalysed by glutamine synthetase: GlnA (PTH_0731), GlnA (PTH_0733), GlnA (PTH_0909), GlnA (PTH_2298).
2. L-Glutamine <=> Carbamoyl phosphate. 2 ATP + L-Glutamine + HCO3- + H2O <=> 2 ADP + Orthophosphate + L-Glutamate + Carbamoyl phosphate (R00575, EC 6.3.5.5). Catalysed by carbamoyl-phosphate synthase large subunit: CarB (PTH_0505), CarB (PTH_1809); carbamoyl-phosphate synthase small subunit: CarA (PTH_1810).
3. Carbamoyl phosphate <=> L-Citrulline. Carbamoyl phosphate + L-Ornithine <=> Orthophosphate + L-Citrulline (R01398, EC 2.1.3.3). Catalysed by ornithine carbamoyltransferase: ArgF (PTH_0506).
4. L-Citrulline <=> N-(L-Arginino)succinate. ATP + L-Citrulline + L-Aspartate <=> AMP + Diphosphate + N-(L-Arginino)succinate (R01954, EC 6.3.4.5). Catalysed by argininosuccinate synthase: ArgG (PTH_0507).
5. N-(L-Arginino)succinate <=> L-Arginine. N-(L-Arginino)succinate <=> Fumarate + L-Arginine (R01086, EC 4.3.2.1). Catalysed by argininosuccinate lyase: ArgH (PTH_0517).
6. L-Arginine <=> CO2 + Ammonia. Reaction R13308. No gene is listed for this step.

Reaction sequence 15 (genes listed for only part of it)
1. L-Valine <=> 3-Methyl-2-oxobutanoic acid. Reaction R01214 (IlvE), as in step 5 of reaction sequence 1.
2. 3-Methyl-2-oxobutanoic acid <=> 2-Dehydropantoate. 5,10-Methylenetetrahydrofolate + 3-Methyl-2-oxobutanoic acid + H2O <=> Tetrahydrofolate + 2-Dehydropantoate (R01226, EC 2.1.2.11). Catalysed by 3-methyl-2-oxobutanoate hydroxymethyltransferase: PanB (PTH_0220).
3. 2-Dehydropantoate <=> (R)-Pantoate. Reaction R02472. No gene is listed for this step.
4. New starting compound: L-Aspartate <=> beta-Alanine. L-Aspartate <=> beta-Alanine + CO2 (R00489, EC 4.1.1.11). Catalysed by aspartate 1-decarboxylase: PanD (PTH_0222).
5. (R)-Pantoate + beta-Alanine <=> Pantothenate. ATP + (R)-Pantoate + beta-Alanine <=> AMP + Diphosphate + Pantothenate (R02473, EC 6.3.2.1). Catalysed by pantoate--beta-alanine ligase: PanC (PTH_0221).

Reaction sequence 16
1. Chorismate <=> Prephenate (R01715, EC 5.4.99.5). Catalysed by chorismate mutase: AroH (PTH_1630); chorismate mutase: PheB (PTH_1602).
2. Prephenate <=> Phenylpyruvate. Prephenate <=> Phenylpyruvate + H2O + CO2 (R01373, EC 4.2.1.51). Catalysed by prephenate dehydratase: PheA (PTH_0518).
3. Phenylpyruvate <=> L-Phenylalanine. L-Phenylalanine + 2-Oxoglutarate <=> Phenylpyruvate + L-Glutamate (R00694, EC 2.6.1.1, 2.6.1.9). Catalysed by aspartate aminotransferase: PTH_1798; histidinol-phosphate aminotransferase: HisC; aspartate aminotransferase: PTH_1421.

Reaction sequence 17
1. Dimethylallyl diphosphate + Isopentenyl diphosphate <=> Geranyl diphosphate. Dimethylallyl diphosphate + Isopentenyl diphosphate <=> Diphosphate + Geranyl diphosphate (R01658, EC 2.5.1.1). Catalysed by geranylgeranyl diphosphate synthase, type II: IspA (PTH_1194).
2. Geranyl diphosphate + Isopentenyl diphosphate <=> trans,trans-Farnesyl diphosphate. Geranyl diphosphate + Isopentenyl diphosphate <=> Diphosphate + trans,trans-Farnesyl diphosphate (R02003, EC 2.5.1.10). Catalysed by geranylgeranyl diphosphate synthase, type II: IspA.
3. trans,trans-Farnesyl diphosphate + Isopentenyl diphosphate <=> Geranylgeranyl diphosphate. trans,trans-Farnesyl diphosphate + Isopentenyl diphosphate <=> Diphosphate + Geranylgeranyl diphosphate (R02061, EC 2.5.1.29). Catalysed by geranylgeranyl diphosphate synthase, type II: IspA.

Reaction sequence 18 (genes listed for only part of it)
1. D-Glucose 1-phosphate <=> ADP-glucose. Reaction R00948. No gene is listed for this step.
2. ADP-glucose <=> Amylose. Reaction R02421. No gene is listed for this step.
3. Amylose <=> Starch (R02110, EC 2.4.1.18). Catalysed by 1,4-alpha-glucan branching enzyme: PTH_2228.
4. Starch <=> Maltodextrin. Reaction R11261. No gene is listed for this step.
5. Maltodextrin <=> 1-alpha-D-[(1->4)-alpha-D-Glucosyl](n-1)-alpha-D-glucopyranoside (R01824, EC 5.4.99.15). Catalysed by (1->4)-alpha-D-glucan 1-alpha-D-glucosylmutase: TreY (PTH_1588).
6. 1-alpha-D-[(1->4)-alpha-D-Glucosyl](n-1)-alpha-D-glucopyranoside <=> alpha,alpha-Trehalose. 1-alpha-D-[(1->4)-alpha-D-Glucosyl](n-1)-alpha-D-glucopyranoside + H2O <=> alpha,alpha-Trehalose + Maltodextrin (R11256, EC 3.2.1.141). Catalysed by maltooligosyltrehalose trehalohydrolase: GlgB (PTH_1586).

Further reactions
- Acetyl-CoA <=> Acetoacetyl-CoA. 2 Acetyl-CoA <=> CoA + Acetoacetyl-CoA (R00238, EC 2.3.1.9). Catalysed by acetyl-CoA C-acetyltransferase: PaaJ (PTH_0270).
- trans-Anhydromevalonate 5-phosphate <=> Isopentenyl phosphate. trans-Anhydromevalonate 5-phosphate <=> Isopentenyl phosphate + CO2 (R12895, EC 4.1.1.126). Catalysed by flavin prenyltransferase: UbiX (PTH_0896).
- Glycolate + Oxygen <=> Glyoxylate + Hydrogen peroxide (R00475, EC 1.1.3.15). Catalysed by glycolate dehydrogenase FAD-linked subunit: GlcD (PTH_1881), GlcD (PTH_2230); glycolate dehydrogenase iron-sulfur subunit: GlpC (PTH_1882), GlpC (PTH_2231).
- Glycine <=> L-Serine. 5,10-Methylenetetrahydrofolate + Glycine + H2O <=> Tetrahydrofolate + L-Serine (R00945, EC 2.1.2.1). Catalysed by glycine hydroxymethyltransferase: GlyA (PTH_2824).
- Demethylmenaquinol <=> Menaquinol. Demethylmenaquinol + S-Adenosyl-L-methionine <=> Menaquinol + S-Adenosyl-L-homocysteine (R09736, EC 2.1.1.163). Catalysed by demethylmenaquinone methyltransferase / 2-methoxy-6-polyprenyl-1,4-benzoquinol methylase: UbiE (PTH_1439).
- 4-Hydroxybenzoate + all-trans-Polyprenyl diphosphate <=> 4-Hydroxy-3-polyprenylbenzoate. all-trans-Polyprenyl diphosphate + 4-Hydroxybenzoate <=> 4-Hydroxy-3-polyprenylbenzoate + Diphosphate (R05000, EC 2.5.1.39). Catalysed by 4-hydroxybenzoate polyprenyltransferase: UbiA (PTH_1437).
- 4-Hydroxy-3-polyprenylbenzoate <=> 2-Polyprenylphenol. 2-Polyprenylphenol + CO2 <=> 4-Hydroxy-3-polyprenylbenzoate (R04985, EC 4.1.1.98). Catalysed by 4-hydroxy-3-polyprenylbenzoate decarboxylase: UbiD (PTH_1438); flavin prenyltransferase: UbiX.
- 2-Methoxy-6-all-trans-polyprenyl-1,4-benzoquinol <=> 5-Methoxy-2-methyl-3-(all-trans-polyprenyl)benzene-1,4-diol. S-Adenosyl-L-methionine + 2-Methoxy-6-all-trans-polyprenyl-1,4-benzoquinol <=> S-Adenosyl-L-homocysteine + 5-Methoxy-2-methyl-3-(all-trans-polyprenyl)benzene-1,4-diol (R09737, EC 2.1.1.201). Catalysed by demethylmenaquinone methyltransferase / 2-methoxy-6-polyprenyl-1,4-benzoquinol methylase: UbiE.
- D-Mannose 6-phosphate <=> D-Mannose 1-phosphate (R01818, EC 5.4.2.8). Catalysed by phosphomannomutase / phosphoglucomutase: ManB (PTH_0398); mannose-1-phosphate guanylyltransferase / phosphomannomutase: ManB (PTH_2238).
- D-Mannose 1-phosphate <=> GDP-mannose. GTP + D-Mannose 1-phosphate <=> Diphosphate + GDP-mannose (R00885, EC 2.7.7.13). Catalysed by mannose-1-phosphate guanylyltransferase / phosphomannomutase: ManB.
- Anthraniloyl-CoA <=> 2-Methylquinolin-4-ol. Anthraniloyl-CoA + 2 Malonyl-CoA <=> 2-Methylquinolin-4-ol + 3 CO2 + 3 CoA (R12049, EC 2.3.1.-). Catalysed by acyl carrier protein: AcpP (PTH_1740).
- Indoleglycerol phosphate <=> Indole. Indoleglycerol phosphate <=> Indole + D-Glyceraldehyde 3-phosphate (R02340, EC 4.2.1.20). Catalysed by tryptophan synthase alpha chain: TrpA; tryptophan synthase beta chain: TrpB; tryptophan synthase beta chain: PTH_0608.
- L-Methionine <=> S-Adenosyl-L-methionine. Orthophosphate + Diphosphate + S-Adenosyl-L-methionine <=> ATP + L-Methionine + H2O (R00177, EC 2.5.1.6). Catalysed by S-adenosylmethionine synthetase: MetK (PTH_2759).
- (S)-Malate <=> Oxaloacetate. (S)-Malate + NAD+ <=> Oxaloacetate + NADH + H+ (R00342, EC 1.1.1.37). Catalysed by malate dehydrogenase: MmcK (PTH_1367).
- L-Arogenate <=> L-Phenylalanine. L-Arogenate <=> L-Phenylalanine + H2O + CO2 (R00691, EC 4.2.1.51). Catalysed by prephenate dehydratase: PheA.
- trans,trans-Farnesyl diphosphate <=> di-trans,poly-cis-Undecaprenyl diphosphate. trans,trans-Farnesyl diphosphate + 8 Isopentenyl diphosphate <=> di-trans,poly-cis-Undecaprenyl diphosphate + 8 Diphosphate (R06447, EC 2.5.1.31). Catalysed by undecaprenyl diphosphate synthase: UppS (PTH_1257).

This pathway is Biosynthesis of secondary metabolites - Pelotomaculum thermopropionicum.
KEGG pathway pth01110
Class: Pathway map
